SRR9220047.asm1 (Gibbons-Lab/2021_microbiome_course_data): Redox Metabolism
Organism: an organism or community that the file does not name
4 reactions and 5 genes.
The model file names no subsystems; reactions are grouped by the subsystem or pathway that their identifiers have in BiGG, VMH, KEGG or MetaCyc, so a group may be only a fragment of its pathway.

reaction | equation | compartment | EC | gene rule | PMID
ALDD1: Aldehyde dehydrogenase  formaldehyde  NAD | Formaldehyde + H2O + NAD+ => Formate + 2 H+ + NADH | cytosol | 1.2.1.46 | k141_33_18 or k141_43_18 | -
CYTBD2 | 2 H+ [cytosol] + Menaquinol 8 [cytosol] + 0.5 O2 [cytosol] => H2O [cytosol] + 2 H+ [extracellular space] + Menaquinone 8 [cytosol] | several | - | k141_119_16 | -
CMCBTFL | Carboxymycobactin T (R=8 carbon, final carbon is carboxyl group) [cytosol] + Iron (Fe3+) [extracellular space] => Iron(III) chelated carboxymycobactin T (R=8 carbon, final carbon is carboxyl group) [cytosol] | several | - | k141_128_28 and k141_16_14 | -
CMCBTFU | Iron(III) chelated carboxymycobactin T (R=8 carbon, final carbon is carboxyl group) => Carboxymycobactin T (R=8 carbon, final carbon is carboxyl group) + Iron (Fe3+) + H+ | cytosol | - | k141_128_28 and k141_16_14 | -

Genes: k141_33_18, k141_43_18, k141_128_28, k141_16_14, k141_119_16